# Cardiolipin Biosynthesis CL(22:6(4Z,7Z,10Z,13Z,16Z,19Z)/20:5(5Z,8Z,11Z,14Z,17Z)/16:0/20:2(11Z,14Z)) (SMP0338568)

Organism: Mus musculus
Category: Metabolite Pathway / Metabolic

## Description
Cardiolipin (CL) is an important component of the inner mitochondrial membrane where it constitutes about 20% of the total lipid composition. It is essential for the optimal function of numerous enzymes that are involved in mitochondrial energy metabolism (Wikipedia). Cardiolipin biosynthesis occurs mainly in the mitochondria, but there also exists an alternative synthesis route for CDP-diacylglycerol that takes place in the endoplasmic reticulum. This second route may supplement this pathway. All membrane-localized enzymes are coloured dark green in the image. First, dihydroxyacetone phosphate (or glycerone phosphate) from glycolysis is used by the cytosolic enzyme glycerol-3-phosphate dehydrogenase [NAD(+)] to synthesize sn-glycerol 3-phosphate. Second, the mitochondrial outer membrane enzyme glycerol-3-phosphate acyltransferase esterifies an acyl-group to the sn-1 position of sn-glycerol 3-phosphate to form 1-acyl-sn-glycerol 3-phosphate (lysophosphatidic acid or LPA). Third, the enzyme 1-acyl-sn-glycerol-3-phosphate acyltransferase converts LPA into phosphatidic acid (PA or 1,2-diacyl-sn-glycerol 3-phosphate) by esterifying an acyl-group to the sn-2 position of the glycerol backbone. PA is then transferred to the inner mitochondrial membrane to continue cardiolipin synthesis. Fourth, magnesium-dependent phosphatidate cytidylyltransferase catalyzes the conversion of PA into CDP-diacylglycerol. Fifth, CDP-diacylglycerol--glycerol-3-phosphate 3-phosphatidyltransferase synthesizes phosphatidylglycerophosphate (PGP). Sixth, phosphatidylglycerophosphatase and protein-tyrosine phosphatase dephosphorylates PGP to form phosphatidylglycerol (PG). Last, cardiolipin synthase catalyzes the synthesis of cardiolipin by transferring a phosphatidyl group from a second CDP-diacylglycerol to PG. It requires a divalent metal cation cofactor.

## Reactions among these elements
1. Dihydroxyacetone phosphate + NADH => Glycerol 3-phosphate + NAD; catalyst: Glycerol-3-phosphate dehydrogenase [NAD(+)], cytoplasmic (Gpd1)
2. Docosahexaenoyl-CoA + Glycerol 3-phosphate => Coenzyme A + LysoPA(22:6(4Z,7Z,10Z,13Z,16Z,19Z)/0:0); catalyst: Glycerol-3-phosphate acyltransferase (Gpam)

## Proteins
Glycerol-3-phosphate dehydrogenase [NAD(+)], cytoplasmic (Gpd1, P13707); Glycerol-3-phosphate dehydrogenase [NAD(+)], cytoplasmic (Gpd1, Q5DTS5); 1-Acyl-sn-glycerol-3-phosphate acyltransferase epsilon (Agpat5, Q9D1E8); 1-acyl-sn-glycerol-3-phosphate acyltransferase epsilon (Agpat5, Q8CGN6); Phosphatidate cytidylyltransferase 2 (Cds2, Q99L43); Phosphatidate cytidylyltransferase 2 (Cds2, Q6NSU1); CDP-diacylglycerol--glycerol-3-phosphate 3-phosphatidyltransferase, mitochondrial (Pgs1, Q8BHF7); CDP-diacylglycerol--glycerol-3-phosphate 3-phosphatidyltransferase, mitochondrial (Pgs1, Q8R4R7); Phosphatidylglycerophosphatase and protein-tyrosine phosphatase 1 (Ptpmt1, Q66GT5); Phosphatidylglycerophosphatase and protein-tyrosine phosphatase 1 (Ptpmt1, Q9D622); Glycerol-3-phosphate acyltransferase; Cardiolipin synthase

## Genes in the diagram
Gpam, Crls1

## Metabolites
Coenzyme A; Cytidine monophosphate; Cytidine triphosphate; Dihydroxyacetone phosphate; Docosahexaenoyl-CoA; Eicosapentaenoyl-CoA; Glycerol 3-phosphate; Hydrogen Ion; LysoPA(22:6(4Z,7Z,10Z,13Z,16Z,19Z)/0:0); NAD; NADH; PA(22:6(4Z,7Z,10Z,13Z,16Z,19Z)/20:5(5Z,8Z,11Z,14Z,17Z)); PG(16:0/16:0); Phosphate; Pyrophosphate; Water

## References
PMID 3027100, PMID 3755721, PMID 3015943, PMID 1721057, PMID 16682971, PMID 16141072